One subsystem of AGORA2 Bifidobacterium longum infantis 157F NC, a genome-scale metabolic model of Bifidobacterium longum infantis 157F NC, version 2.01: 6 reactions.

1. cob(I)alamin adenosyltransferase, EC 2.5.1.17
   ATP + Cob(I)alamin + H+ <-> Adenosylcobalamin + triphosphate(5-)  (cytosol)
   MetaNetX MNXR81874

2. precorrin-4 C11-methyltransferase, EC 2.1.1.133
   S-Adenosyl-L-methionine + cobalt-precorrin 4 -> S-Adenosyl-L-homocysteine + cobalt-precorrin 5 + H+  (cytosol)
   MetaNetX MNXR68568

3. precorrin-5 C1-methyltransferase, EC 2.1.1.-
   S-Adenosyl-L-methionine + cobalt-precorrin 5 + H2O -> Acetaldehyde + S-Adenosyl-L-homocysteine + cobalt-precorrin 6 + H+  (cytosol)
   MetaNetX MNXR68569

4. cob(II)yrinic acid a,c-diamide reductase, EC 1.16.8.1
   2 Cob(II)yrinate a,c diamide + NADH -> 2 Cob(I)yrinate a,c diamide + H+ + NAD+  (cytosol)
   MetaNetX MNXR71302

5. L threonine kinase, EC 2.7.1.177
   ATP + L-threonine -> ADP + H+ + L-Threonine O-3-phosphate  (cytosol)
   MetaNetX MNXR27465

6. sirohydrochlorin dehydrogenase (NAD), EC 1.3.1.76, 2.1.1.107
   dihydrosirohydrochlorin + NAD+ -> H+ + NADH + sirohydrochlorin  (cytosol)
   MetaNetX MNXR69898

Subsystem: Vitamin B12 metabolism